Automatically generated model for Zebrafish-Liver-wt - Zebrafish-Liver-wt (SimonLammmm/ad-pd-retinoid): Reactions with no subsystem
Organism: an organism or community that the file does not name
13 reactions.

- AMP + UTP -> ADP + UDP in the mitochondrial matrix. Uridine triphosphate:AMP phosphotransferase; [mitochondria] (EC 2.7.4.10), no gene assigned.
- 2-Oxoglutarate + Lipoamide-E -> CO2 + S-Succinyldihydrolipoamide-E in the mitochondrial matrix. 2-oxoglutarate:[dihydrolipoyllysine-residue succinyltransferase]-lipoyllysine 2-oxidoreductase (decarboxylating, acceptor-succinylating) [mitochondria] (EC 1.2.4.2), no gene assigned.
- 3-Methyl-2-oxobutanoate + Lipoamide-E -> CO2 + S-(2-Methylpropanoyl)-dihydrolipoamide-E in the mitochondrial matrix. 3-methyl-2-oxobutanoate:[dihydrolipoyllysine-residue (2-methylpropanoyl)transferase] lipoyllysine 2-oxidoreductase (decarboxylating, acceptor-2-methylpropanoylating) [mitochondria] (EC 1.2.4.4), no gene assigned.
- 4-Methyl-2-oxopentanoate + Lipoamide-E -> CO2 + S-(3-Methylbutanoyl)-dihydrolipoamide in the mitochondrial matrix. 4-methyl-2-oxopentanoate:[dihydrolipoyllysine-residue (2-methylpropanoyl)transferase] lipoyllysine 2-oxidoreductase (decarboxylating, acceptor-2-methylpropanoylating) [mitochondria] (EC 1.2.4.4), no gene assigned.
- H2O [cytoplasm] + ATP [cytoplasm] + Biotin [extracellular space] + 2 Sodium [extracellular space] -> ADP [cytoplasm] + Phosphate [cytoplasm] + proton [cytoplasm] + Biotin [cytoplasm] + 2 Sodium [cytoplasm]. Biotin transport via sodium symport, no gene assigned.
- phosphorylase-limit dextrin (glycogenin-1,6{4[1,4-Glc], 4[1,4-Glc]}) -> Glycogenin-G7G1 in the cytoplasm. amylo-1,6-glucosidase, 4-alpha-glucanotransferase  EC:2.4.1.25, no gene assigned.
- H2O + Glycogenin-G7G1 -> D-glucose + glycogen, structure 3 (glycogenin-7[1,4-Glc]) in the cytoplasm. amylo-1,6-glucosidase, 4-alpha-glucanotransferase  EC:3.2.1.33, no gene assigned.
- Nicotinamide adenine dinucleotide + 1,2-Propanediol -> Nicotinamide adenine dinucleotide - reduced + proton + L-Lactaldehyde in the cytoplasm. alcohol dehydrogenase (L-1,2-propanediol) [cytosol], no gene assigned.
- Flavin adenine dinucleotide oxidized + Glycerol 3-phosphate -> Dihydroxyacetone phosphate + Flavin adenine dinucleotide reduced in the mitochondrial matrix. glycerophosphate shuttle for trasnfer of reducing equivalents  [mitochondria] (EC 1.1.5.3), no gene assigned.
- ATP + Bicarbonate + Holo-[carboxylase] <-> ADP + Phosphate + Carboxybiotin-carboxyl-carrier protein in the mitochondrial matrix. biotin-carboxyl-carrier-protein:carbon-dioxide ligase (ADP-forming) [mitochondria] (EC 6.3.4.14), no gene assigned.
- Acetyl-CoA + Carboxybiotin-carboxyl-carrier protein <-> Malonyl-CoA + Holo-[carboxylase] in the mitochondrial matrix. Acetyl-CoA:carbon-dioxide ligase (ADP-forming) [mitochondria] (EC 6.4.1.2), no gene assigned.
- 175 H2O + 175 ATP + primed glycogenin (glycogenin-8[1,4-Glc]) -> 175 ADP + 175 Phosphate + 15 L-Glutamate + 18 Glycine + 22 L-Alanine + 18 L-Lysine + 26 L-Aspartate + 12 L-Arginine + 14 L-Glutamine + 31 L-Serine + 8 L-Methionine + 7 L-tryptophan + 20 L-Phenylalanine + 13 L-Tyrosine + 6 L-Cysteine + 39 L-Leucine + 9 L-histidine + 15 L-Proline + 12 L-Asparagine + 28 L-Valine + 25 L-Threonine + 12 L-Isoleucine in the cytoplasm. Protein degradation, no gene assigned.
- 1400 H2O + 1400 ATP + 15 L-Glutamate + 18 Glycine + 22 L-Alanine + 18 L-Lysine + 26 L-Aspartate + 12 L-Arginine + 14 L-Glutamine + 31 L-Serine + 8 L-Methionine + 7 L-tryptophan + 20 L-Phenylalanine + 13 L-Tyrosine + 6 L-Cysteine + 39 L-Leucine + 9 L-histidine + 15 L-Proline + 12 L-Asparagine + 28 L-Valine + 25 L-Threonine + 12 L-Isoleucine -> 1050 ADP + 1050 Phosphate + 350 Diphosphate + 350 AMP + primed glycogenin (glycogenin-8[1,4-Glc]) in the cytoplasm. glycogenin  Protein assembly, no gene assigned.